MetaCyc:pyrimidine deoxyribonucleotides de novo biosynthesis I in an organism or community that the file does not name
Subsystem of Model Exported from COBRA Toolbox (emilpaulitz/PCM), a genome-scale metabolic model of an organism or community that the file does not name. It holds 5 reactions and 3 genes.

1. ATP:dCDP phosphotransferase, EC 2.7.4.6
   Adenosine 5-triphosphate + H+, proton + dCDP ⇌ Adenosine 5-diphosphate + dCTP  (chloroplast)
   Genes: At4g11010 or At4g23900 or At5g63310

2. ATP:dTDP phosphotransferase, EC 2.7.4.6
   Adenosine 5-triphosphate + H+, proton + dTDP ⇌ Adenosine 5-diphosphate + dTTP  (chloroplast)
   Genes: At4g11010 or At4g23900 or At5g63310

3. ATP:dUDP phosphotransferase, EC 2.7.4.6
   Adenosine 5-triphosphate + dUDP ⇌ Adenosine 5-diphosphate + dUTP  (chloroplast)
   Genes: At4g11010 or At4g23900 or At5g63310

4. dUTP nucleotidohydrolase, EC 3.6.1.23
   H2O, water + H+, proton + dUTP → Diphosphate, Pyrophosphate + dUMP  (chloroplast)
   Note: Evidence and GPR from Uniprot or BRENDA

5. ATP:dTMP phosphotransferase, EC 2.7.4.12, 2.7.4.9
   Adenosine 5-triphosphate + H+, proton + dTMP → Adenosine 5-diphosphate + dTDP  (chloroplast)
   Note: Imported from aragem model, gpr from Uniprot